AGORA2 Actinobacillus pleuropneumoniae serovar 4 str M62: Pentose phosphate pathway
Organism: Actinobacillus pleuropneumoniae serovar 4 str M62
20 reactions and 24 genes.

1. Deoxyribokinase, EC 2.7.1.15
   ATP + 2-deoxy-D-ribose => 2-deoxy-D-ribose 5-phosphate(2-) + ADP + H+  (cytosol)
   Genes: WP_005605677.1 or APPSER4_RS08485
   Rhea 30874; KEGG R02750; MetaNetX MNXR97781

2. 2-Deoxy-D-ribose-5-phosphate acetaldehyde-lyase, EC 4.1.2.4
   2-deoxy-D-ribose 5-phosphate(2-) <=> Acetaldehyde + Glyceraldehyde 3-phosphate  (cytosol)
   Genes: WP_005599987.1 or APPSER4_RS05060
   MetaNetX MNXR50871

3. 2-dehydro-3-deoxy-D-gluconate-6-phosphate, EC 4.1.2.14
   2-Dehydro-3-deoxy-D-gluconate 6-phosphate <=> Glyceraldehyde 3-phosphate + Pyruvate  (cytosol)
   Genes: 754255.3.1042_1.peg
   MetaNetX MNXR55318

4. Transaldolase, EC 2.2.1.2
   Glyceraldehyde 3-phosphate + Sedoheptulose 7-phosphate <=> D-Erythrose 4-phosphate + D-Fructose 6-phosphate  (cytosol)
   Genes: 754255.3.78_41.peg
   KEGG R01827; MetaNetX MNXR104715

5. Sedoheptulose 1,7-bisphosphate D-glyceraldehyde-3-phosphate-lyase, EC 4.1.2.13
   Sedoheptulose 1,7-bisphosphate <=> Dihydroxyacetone phosphate + D-Erythrose 4-phosphate  (cytosol)
   Genes: APPSER4_RS06200
   MetaNetX MNXR2186

6. Transketolase, EC 2.2.1.1
   D-Erythrose 4-phosphate + D-xylulose 5-phosphate(2-) <=> D-Fructose 6-phosphate + Glyceraldehyde 3-phosphate  (cytosol)
   Genes: 754255.3.1012_42.peg
   KEGG R01830; MetaNetX MNXR104869

7. D-xylulose-5-phosphate:thiamin diphosphate glycolaldehydetransferase
   H+ + Thiamine diphosphate + D-xylulose 5-phosphate(2-) <=> alpha,beta-Dihydroxyethyl-ThDP + Glyceraldehyde 3-phosphate  (cytosol)
   Genes: WP_005603444.1

8. Transketolase, EC 2.2.1.1
   alpha-D-Ribose 5-phosphate + D-xylulose 5-phosphate(2-) <=> Glyceraldehyde 3-phosphate + Sedoheptulose 7-phosphate  (cytosol)
   Genes: 754255.3.1012_42.peg
   MetaNetX MNXR104868

9. ATPSedoheptulose 7-phosphate 1-phosphotransferase, EC 2.7.1.11
   ATP + Sedoheptulose 7-phosphate => ADP + H+ + Sedoheptulose 1,7-bisphosphate  (cytosol)
   Genes: APPSER4_RS05610
   MetaNetX MNXR4174

10. 2-Deoxy-D-Ribose 1-Phosphate 1, 5-Phosphomutase Ec:5.4.2.7
   2-Deoxy-D-ribose 1-phosphate <=> 2-deoxy-D-ribose 5-phosphate(2-)  (cytosol)
   Genes: APPSER4_RS03290
   MetaNetX MNXR4396

11. D-Glucono-1,5-lactone lactonohydrolase, EC 3.1.1.17
   Gluconolactone + H2O <=> D-gluconate + H+  (cytosol)
   Genes: WP_005598895.1 or APPSER4_RS07895
   MetaNetX MNXR5689

12. gluconokinase, EC 2.7.1.12
   ATP + D-gluconate => 6-Phospho-D-gluconate + ADP + H+  (cytosol)
   Genes: APPSER4_RS08450 or APPSER4_RS08450
   Rhea 19436; KEGG R01737; MetaNetX MNXR100390

13. Phosphogluconate Dehydrogenase, EC 1.1.1.351, 1.1.1.44
   6-Phospho-D-gluconate + NADP+ => CO2 + NADPH + D-ribulose 5-phosphate(2-)  (cytosol)
   Genes: 754255.3.1332_18.peg
   Rhea 10119; KEGG R01528; MetaNetX MNXR100389

14. Ribulose 5-Phosphate 3-Epimerase, EC 5.1.3.1
   D-ribulose 5-phosphate(2-) <=> D-xylulose 5-phosphate(2-)  (cytosol)
   Genes: (rpe [WP_005599420.1] or APPSER4_RS10765) or (APPSER4_RS07355 or WP_005605355.1)
   KEGG R01529; MetaNetX MNXR104083

15. ATP:Sedoheptulose 1-Phosphotransferase, EC 2.7.1.3
   Sedoheptulose + ATP <=> Sedoheptulose 1-phosphate + ADP + H+  (cytosol)
   Genes: APPSER4_RS07595
   KEGG R03819

16. 6-Phosphogluconolactonase, EC 3.1.1.31
   6-phospho-D-glucono-1,5-lactone + H2O => 6-Phospho-D-gluconate + H+  (cytosol)
   Genes: 754255.3.1336_31.peg
   Rhea 12559; KEGG R02035; MetaNetX MNXR102539

17. Phosphopentomutase, EC 5.4.2.-, 5.4.2.2, 5.4.2.7
   alpha-D-Ribose 1-phosphate <=> alpha-D-Ribose 5-phosphate  (cytosol)
   Genes: APPSER4_RS03290
   MetaNetX MNXR103115

18. Phosphoribosylpyrophosphate Synthetase, EC 2.7.6.1
   ATP + alpha-D-Ribose 5-phosphate <=> AMP + H+ + 5-Phospho-alpha-D-ribose 1-diphosphate  (cytosol)
   Genes: DRF63_RS04140 [WP_005597212.1] or APPSER4_RS03810
   MetaNetX MNXR103215

19. Ribokinase, EC 2.7.1.15
   ATP + D-ribose => ADP + H+ + alpha-D-Ribose 5-phosphate  (cytosol)
   Genes: WP_005605677.1 or APPSER4_RS08485
   MetaNetX MNXR103431

20. Xylulokinase, EC 2.7.1.17
   ATP + D-xylulose => ADP + H+ + D-xylulose 5-phosphate(2-)  (cytosol)
   Genes: APPSER4_RS09540
   KEGG R01639; MetaNetX MNXR105255